Path2Models BMID000000141609: Tetracycline biosynthesis
Organism: Rhizobium loti (strain MAFF303099)
1 reaction and 4 genes.
The model assigns no subsystems; reactions are grouped by the KEGG pathway of their KEGG reaction, so a group may be only a fragment of its pathway. Arrows are two-way because the pipeline did not curate directions.

reaction | equation | compartment | EC | gene rule | PMID
MNXR358_i: Acetyl-CoA:carbon-dioxide ligase (ADP-forming) | H(+) + malonyl-CoA(5-) + ADP + phosphate <=> acetyl-CoA(4-) + ATP + bicarbonate | intracellular | 6.4.1.2 | mll0203 or mll0206 or mlr3576 or mlr5075 | -

Genes: mll0203, mll0206, mlr3576, mlr5075